heliocides biosynthesis in an organism or community that the file does not name
Subsystem of metaCyc (sthiele/pyasp), a genome-scale metabolic model of an organism or community that the file does not name. It holds 10 reactions.
The model file names no subsystems; reactions are grouped by the subsystem or pathway that their identifiers have in BiGG, VMH, KEGG or MetaCyc, so a group may be only a fragment of its pathway.

1. RXN-9176
   hemigossypol: C15H16O4 <-> hemigossypolone: C15H15O5  (CCO-CYTOSOL)

2. RXN-9177
   hemigossypolone: C15H15O5 + beta-myrcene: C10H16 <-> 2 H+: H + heliocide H2: C25H29O5  (CCO-CYTOSOL)

3. RXN-9178
   hemigossypolone: C15H15O5 + beta-myrcene: C10H16 <-> 2 H+: H + heliocide H3: C25H29O5  (CCO-CYTOSOL)

4. RXN-9179
   hemigossypolone: C15H15O5 + (E)-beta-ocimene: C10H16 <-> 2 H+: H + heliocide H1: C25H29O5  (CCO-CYTOSOL)

5. RXN-9180
   hemigossypolone: C15H15O5 + (E)-beta-ocimene: C10H16 <-> 2 H+: H + heliocide H4: C25H29O5  (CCO-CYTOSOL)

6. RXN-9182
   hemigossypolone-6-methyl ether: C16H17O5 + beta-myrcene: C10H16 <-> 2 H+: H + heliocide B2: C26H31O5  (CCO-CYTOSOL)

7. RXN-9183
   hemigossypolone-6-methyl ether: C16H17O5 + beta-myrcene: C10H16 <-> 2 H+: H + heliocide B3: C26H31O5  (CCO-CYTOSOL)

8. RXN-9184
   hemigossypolone-6-methyl ether: C16H17O5 + (E)-beta-ocimene: C10H16 <-> 2 H+: H + heliocide B1: C26H31O5  (CCO-CYTOSOL)

9. RXN-9185
   hemigossypolone-6-methyl ether: C16H17O5 + (E)-beta-ocimene: C10H16 <-> 2 H+: H + heliocide B4: C26H31O5  (CCO-CYTOSOL)

10. RXN-9181
   hemigossypol-6-methyl ether: C16H18O4 <-> hemigossypolone-6-methyl ether: C16H17O5  (CCO-CYTOSOL)